Path2Models BMID000000140739: Cyanoamino acid metabolism
Organism: Koribacter versatilis (strain Ellin345)
10 reactions and 19 genes.
The model assigns no subsystems; reactions are grouped by the KEGG pathway of their KEGG reaction, so a group may be only a fragment of its pathway. Arrows are two-way because the pipeline did not curate directions.

reaction | equation | compartment | EC | gene rule | PMID
MNXR2619_i: 5,10-Methylenetetrahydrofolate:glycine hydroxymethyltransferase | (6R)-5,10-methylenetetrahydrofolate + H2O + glycine <-> L-serine + (6S)-5,6,7,8-tetrahydrofolate | intracellular | 2.1.2.1 | Acid345_1264 or Acid345_1269 or Acid345_2461 or Acid345_2628 or MetaCyc_GHL8_1275_MONOMER | -
MNXR41383_i: (5-Glutamyl)-peptide:amino-acid 5-glutamyltransferase | H2O + gamma-Glutamyl-beta-cyanoalanine <-> H(+) + 3-cyano-L-alaninate + L-glutamate | intracellular | 2.3.2.2 | Acid345_1464 or Acid345_3078 or Acid345_4599 | -
MNXR59575_i: gamma-Glutamyl-beta-aminopropiononitrile amidohydrolase | H2O + gamma-glutamyl-beta-aminopropiononitrile <-> β-aminopropionitrile + L-glutamate | intracellular | 2.3.2.2 | Acid345_1464 or Acid345_3078 or Acid345_4599 | -
MNXR22682_i: RXN-5341.c | H2O + linamarin <-> beta-D-glucose + 2-hydroxy-2-methylpropanenitrile | intracellular | 3.2.1.21 | Acid345_0530 or Acid345_2378 or Acid345_3246 or Acid345_4014 or Acid345_4061 or Acid345_4152 or MetaCyc_GHL8_2399_MONOMER or MetaCyc_GHL8_3272_MONOMER or MetaCyc_GHL8_4098_MONOMER | -
MNXR23958_i: RXN-9674.c | beta-D-glucose + (2R)-2-hydroxy-2-methylbutanenitrile <-> lotaustralin + H2O | intracellular | 3.2.1.21 | Acid345_0530 or Acid345_2378 or Acid345_3246 or Acid345_4014 or Acid345_4061 or Acid345_4152 or MetaCyc_GHL8_2399_MONOMER or MetaCyc_GHL8_3272_MONOMER or MetaCyc_GHL8_4098_MONOMER | -
MNXR12066_i: RXN-9588.c | H2O + dhurrin <-> beta-D-glucose + (S)-4-hydroxymandelonitrile | intracellular | 3.2.1.-, 3.2.1.21 | Acid345_0530 or Acid345_2378 or Acid345_3246 or Acid345_4014 or Acid345_4061 or Acid345_4152 | -
MNXR8496_i: amygdalin beta-glucosidase | H2O + (R)-amygdalin <-> (R)-prunasin + D-glucopyranose | intracellular | 3.2.1.117, 3.2.1.21 | Acid345_0530 or Acid345_2378 or Acid345_3246 or Acid345_4014 or Acid345_4061 or Acid345_4152 | -
MNXR8497_i: (R)-Prunasin beta-D-glucohydrolase | H2O + (R)-prunasin <-> mandelonitrile + D-glucopyranose | intracellular | 3.2.1.118, 3.2.1.21 | Acid345_0530 or Acid345_2378 or Acid345_3246 or Acid345_4014 or Acid345_4061 or Acid345_4152 | -
MNXR844_i: L-aspartate:ammonia ligase (AMP-forming) | H(+) + diphosphate(3-) + AMP + L-asparagine zwitterion <-> NH4(+) + ATP + L-aspartate(1-) | intracellular | 6.3.1.1, 6.3.5.4 | Acid345_0576 or MetaCyc_GHL8_582_MONOMER | -
MNXR842_i: L-Asparagine amidohydrolase | NH4(+) + L-aspartate(1-) <-> L-asparagine zwitterion + H2O | intracellular | 3.5.1.1, 3.5.1.38, 3.5.5.4 | Acid345_0576 | -

Genes: Acid345_0576, MetaCyc_GHL8_582_MONOMER, Acid345_1264, Acid345_1269, Acid345_2461, Acid345_2628, MetaCyc_GHL8_1275_MONOMER, Acid345_1464, Acid345_3078, Acid345_4599, Acid345_0530, Acid345_2378, Acid345_3246, Acid345_4014, Acid345_4061, Acid345_4152, MetaCyc_GHL8_2399_MONOMER, MetaCyc_GHL8_3272_MONOMER, MetaCyc_GHL8_4098_MONOMER